Sphingolipid metabolism in Vibrio parahaemolyticus BB22OP
Subsystem of AGORA2 Vibrio parahaemolyticus BB22OP, a genome-scale metabolic model of Vibrio parahaemolyticus BB22OP, version 2.01. It holds 3 reactions and 3 genes.

reaction | equation | compartment | EC | gene rule | PMID
beta-D-Galactosyl-1,4-beta-D-glucosylceramide galactohydrolase | beta-D-Galactosyl-1,4-beta-D-glucosylceramide + H2O ⇌ D-Galactose + D-glucosyl-N-acylsphingosine | cytosol | - | WP_015297311.1 | -
beta-D-Galactosyl-1,4-beta-D-glucosylceramide galactohydrolase | beta-D-Galactosyl-1,4-beta-D-glucosylceramide + H2O ⇌ beta D-Galactose + D-glucosyl-N-acylsphingosine | cytosol | - | WP_015297311.1 | -
Sphingomyelin Phosphodiesterase | H2O + sphingomyelin betaine → choline phosphate(1-) + N-acylsphingosine + H+ | cytosol | 3.1.4.12 | WP_015296177.1 or VPBB_RS01530 | -

Genes: WP_015297311.1, WP_015296177.1, VPBB_RS01530